One subsystem of Automatically generated model for Zebrafish-Liver-het - Zebrafish-Liver-het (SimonLammmm/ad-pd-retinoid), a genome-scale metabolic model of an organism or community that the file does not name: 8 reactions.
The model file names no subsystems; reactions are grouped by the subsystem or pathway that their identifiers have in BiGG, VMH, KEGG or MetaCyc, so a group may be only a fragment of its pathway.

1. S-Adenosyl-L-methionine:glycine N-methyltransferase [cytosol], EC 2.1.1.20
   S-Adenosyl-L-methionine + Glycine => S-Adenosyl-L-homocysteine + Sarcosine  (cytoplasm)

2. Acetyl-CoA:glycine C-acetyltransferase [mitochondria], EC 2.3.1.29
   Acetyl-CoA + Glycine <=> CoA + L-2-Amino-3-oxobutanoate  (mitochondrial matrix)

3. L-2-amino-3-oxobutanoate decarboxylation, spontaneous [mitochondria], EC 1.1.1.381
   H+ + L-2-Amino-3-oxobutanoate => CO2 + ammonioacetone  (mitochondrial matrix)

4. Glycine:2-oxoglutarate aminotransferase [mitochondria], EC 2.6.1.44
   2-Oxoglutarate + Glycine <=> L-Glutamate + Glyoxylate  (mitochondrial matrix)

5. 2-Oxobutanoate dehydrogenase [cytosol], EC 1.2.7.1
   NAD+ + CoA + 2-Oxobutanoate => NADH + CO2 + Propanoyl-CoA  (cytoplasm)

6. glycine:lipoylprotein oxidoreductase (decarboxylating and acceptor-aminomethylating) [mitochondria], EC 1.4.4.2
   Glycine + Lipoylprotein S2X => CO2 + S Aminomethyldihydrolipoylprotein CH6NS2X  (mitochondrial matrix)

7. S-aminomethyldihydrolipoylprotein:(6S)-tetrahydrofolate aminomethyltransferase (ammonia-forming) [mitochondria], EC 2.1.2.10
   5,6,7,8-Tetrahydrofolate + S Aminomethyldihydrolipoylprotein CH6NS2X <=> Ammonia + 5,10-Methylenetetrahydrofolate + Dihydrolipolprotein H2S2X  (mitochondrial matrix)

8. dihydrolipoylprotein:NAD+ oxidoreductase [mitochondria], EC 1.8.1.4
   NAD+ + Dihydrolipolprotein H2S2X => NADH + H+ + Lipoylprotein S2X  (mitochondrial matrix)

Subsystem: Glycine, serine and threonine metabolism